One subsystem of HepG2 (SysBioChalmers/EnzymeConstrained_humanModels), a genome-scale metabolic model of an organism or community that the file does not name: 1592 reactions and 325 genes (part 4 of 7).

- isoleucine [cytosol] + methionine [extracellular] <-> isoleucine [extracellular] + methionine [cytosol]. HMR_5522, encoded by SLC7A5.
- isoleucine [cytosol] + tryptophan [extracellular] <-> isoleucine [extracellular] + tryptophan [cytosol]. HMR_5532, encoded by SLC7A5 or ABCA1.
- isoleucine [cytosol] + phenylalanine [extracellular] <-> isoleucine [extracellular] + phenylalanine [cytosol]. HMR_5541, encoded by SLC7A5 or ABCA1.
- isoleucine [cytosol] + tyrosine [extracellular] <-> isoleucine [extracellular] + tyrosine [cytosol]. HMR_5549, encoded by SLC7A5.
- isoleucine [cytosol] + leucine [extracellular] <-> isoleucine [extracellular] + leucine [cytosol]. HMR_5562, encoded by SLC7A5.
- isoleucine [cytosol] + proline [extracellular] <-> isoleucine [extracellular] + proline [cytosol]. HMR_5567, encoded by SLC7A5.
- isoleucine [cytosol] + valine [extracellular] <-> isoleucine [extracellular] + valine [cytosol]. HMR_5574, encoded by SLC7A5.
- isoleucine [cytosol] + threonine [extracellular] <-> isoleucine [extracellular] + threonine [cytosol]. HMR_5576, encoded by SLC7A5.
- homoserine [cytosol] + isoleucine [extracellular] <-> homoserine [extracellular] + isoleucine [cytosol]. HMR_5577, encoded by SLC7A5.
- homoserine [cytosol] <-> homoserine [extracellular]. HMR_5441, no gene assigned.
- homoserine [cytosol] + serine [extracellular] <-> homoserine [extracellular] + serine [cytosol]. HMR_5510, encoded by SLC7A5.
- homoserine [cytosol] + methionine [extracellular] <-> homoserine [extracellular] + methionine [cytosol]. HMR_5521, encoded by SLC7A5.
- homoserine [cytosol] + tryptophan [extracellular] <-> homoserine [extracellular] + tryptophan [cytosol]. HMR_5531, encoded by SLC7A5 or ABCA1.
- homoserine [cytosol] + phenylalanine [extracellular] <-> homoserine [extracellular] + phenylalanine [cytosol]. HMR_5540, encoded by SLC7A5 or ABCA1.
- homoserine [cytosol] + tyrosine [extracellular] <-> homoserine [extracellular] + tyrosine [cytosol]. HMR_5548, encoded by SLC7A5.
- homoserine [cytosol] + leucine [extracellular] <-> homoserine [extracellular] + leucine [cytosol]. HMR_5561, encoded by SLC7A5.
- homoserine [cytosol] + proline [extracellular] <-> homoserine [extracellular] + proline [cytosol]. HMR_5566, encoded by SLC7A5.
- homoserine [cytosol] + valine [extracellular] <-> homoserine [extracellular] + valine [cytosol]. HMR_5573, encoded by SLC7A5.
- homoserine [cytosol] + threonine [extracellular] <-> homoserine [extracellular] + threonine [cytosol]. HMR_5575, encoded by SLC7A5.
- homoserine [extracellular] + Na+ [extracellular] + serine [cytosol] -> homoserine [cytosol] + Na+ [cytosol] + serine [extracellular]. HMR_5800, encoded by SLC7A6.
- homoserine [cytosol] + Na+ [extracellular] + serine [extracellular] -> homoserine [extracellular] + Na+ [cytosol] + serine [cytosol]. HMR_5645, encoded by SLC7A6 or SLC7A5.
- homoserine [extracellular] + methionine [cytosol] + Na+ [extracellular] -> homoserine [cytosol] + methionine [extracellular] + Na+ [cytosol]. HMR_5801, encoded by SLC7A6.
- homoserine [cytosol] + methionine [extracellular] + Na+ [extracellular] -> homoserine [extracellular] + methionine [cytosol] + Na+ [cytosol]. HMR_5660, encoded by SLC7A6 or SLC7A5.
- homoserine [extracellular] + Na+ [extracellular] + tryptophan [cytosol] -> homoserine [cytosol] + Na+ [cytosol] + tryptophan [extracellular]. HMR_5802, encoded by SLC7A6.
- homoserine [cytosol] + Na+ [extracellular] + tryptophan [extracellular] -> homoserine [extracellular] + Na+ [cytosol] + tryptophan [cytosol]. HMR_5675, encoded by SLC7A6 or SLC7A5.
- homoserine [extracellular] + Na+ [extracellular] + phenylalanine [cytosol] -> homoserine [cytosol] + Na+ [cytosol] + phenylalanine [extracellular]. HMR_5803, encoded by SLC7A6.
- homoserine [cytosol] + Na+ [extracellular] + phenylalanine [extracellular] -> homoserine [extracellular] + Na+ [cytosol] + phenylalanine [cytosol]. HMR_5690, encoded by SLC7A6.
- homoserine [extracellular] + Na+ [extracellular] + tyrosine [cytosol] -> homoserine [cytosol] + Na+ [cytosol] + tyrosine [extracellular]. HMR_5804, encoded by SLC7A6.
- homoserine [cytosol] + Na+ [extracellular] + tyrosine [extracellular] -> homoserine [extracellular] + Na+ [cytosol] + tyrosine [cytosol]. HMR_5705, encoded by SLC7A6.
- homoserine [extracellular] + leucine [cytosol] + Na+ [extracellular] -> homoserine [cytosol] + leucine [extracellular] + Na+ [cytosol]. HMR_5806, encoded by SLC7A6.
- homoserine [cytosol] + leucine [extracellular] + Na+ [extracellular] -> homoserine [extracellular] + leucine [cytosol] + Na+ [cytosol]. HMR_5735, encoded by SLC7A6.
- homoserine [extracellular] + Na+ [extracellular] + proline [cytosol] -> homoserine [cytosol] + Na+ [cytosol] + proline [extracellular]. HMR_5807, encoded by SLC7A6.
- homoserine [cytosol] + Na+ [extracellular] + proline [extracellular] -> homoserine [extracellular] + Na+ [cytosol] + proline [cytosol]. HMR_5750, encoded by SLC7A6.
- homoserine [extracellular] + Na+ [extracellular] + valine [cytosol] -> homoserine [cytosol] + Na+ [cytosol] + valine [extracellular]. HMR_5809, encoded by SLC7A6.
- homoserine [cytosol] + Na+ [extracellular] + valine [extracellular] -> homoserine [extracellular] + Na+ [cytosol] + valine [cytosol]. HMR_5780, encoded by SLC7A6.
- homoserine [extracellular] + Na+ [extracellular] + threonine [cytosol] -> homoserine [cytosol] + Na+ [cytosol] + threonine [extracellular]. HMR_5810, encoded by SLC7A6.
- homoserine [cytosol] + Na+ [extracellular] + threonine [extracellular] -> homoserine [extracellular] + Na+ [cytosol] + threonine [cytosol]. HMR_5795, encoded by SLC7A6.
- homoserine [extracellular] + isoleucine [cytosol] + Na+ [extracellular] -> homoserine [cytosol] + isoleucine [extracellular] + Na+ [cytosol]. HMR_5811, encoded by SLC7A6.
- homoserine [cytosol] + isoleucine [extracellular] + Na+ [extracellular] -> homoserine [extracellular] + isoleucine [cytosol] + Na+ [cytosol]. HMR_5826, encoded by SLC7A6.
- homoserine [extracellular] + lysine [cytosol] + Na+ [extracellular] -> homoserine [cytosol] + lysine [extracellular] + Na+ [cytosol]. HMR_5897, encoded by SLC7A6.
- homoserine [cytosol] + lysine [extracellular] -> homoserine [extracellular] + lysine [cytosol]. HMR_5921, encoded by SLC7A9 or SLC7A6 or SLC3A1.
- homoserine [extracellular] + Na+ [extracellular] + ornithine [cytosol] -> homoserine [cytosol] + Na+ [cytosol] + ornithine [extracellular]. HMR_5899, encoded by SLC7A6.
- homoserine [cytosol] + ornithine [extracellular] -> homoserine [extracellular] + ornithine [cytosol]. HMR_5953, encoded by SLC7A9 or SLC7A6 or SLC3A1.
- homoserine [extracellular] + Na+ [extracellular] -> homoserine [cytosol] + Na+ [cytosol]. HMR_6379, encoded by SLC7A2 or SLC7A1 or SLC7A3.
- H+ [cytosol] + homoserine [extracellular] + Na+ [extracellular] -> H+ [extracellular] + homoserine [cytosol] + Na+ [cytosol]. HMR_6383, encoded by SLC7A2 or SLC7A1 or SLC7A3.
- lysine [cytosol] + ornithine [extracellular] <-> lysine [extracellular] + ornithine [cytosol]. HMR_5579, encoded by SLC7A6 or SLC7A5.
- lysine [extracellular] -> lysine [cytosol]. HMR_5071, encoded by SLC7A2 or SLC38A4 or SLC7A1 or SLC7A3.
- lysine [cytosol] + Na+ [extracellular] + serine [extracellular] -> lysine [extracellular] + Na+ [cytosol] + serine [cytosol]. HMR_5842, encoded by SLC7A6 or SLC3A1 or SLC7A7.
- lysine [extracellular] + serine [cytosol] -> lysine [cytosol] + serine [extracellular]. HMR_5910, encoded by SLC7A9 or SLC7A6 or SLC3A1.
- lysine [cytosol] + methionine [extracellular] + Na+ [extracellular] -> lysine [extracellular] + methionine [cytosol] + Na+ [cytosol]. HMR_5847, encoded by SLC7A6.
- lysine [extracellular] + methionine [cytosol] -> lysine [cytosol] + methionine [extracellular]. HMR_5911, encoded by SLC7A9 or SLC7A6 or SLC3A1.
- lysine [cytosol] + Na+ [extracellular] + tryptophan [extracellular] -> lysine [extracellular] + Na+ [cytosol] + tryptophan [cytosol]. HMR_5852, encoded by SLC7A6.
- lysine [extracellular] + tryptophan [cytosol] -> lysine [cytosol] + tryptophan [extracellular]. HMR_5912, encoded by SLC7A9 or SLC7A6 or SLC3A1.
- lysine [cytosol] + Na+ [extracellular] + phenylalanine [extracellular] -> lysine [extracellular] + Na+ [cytosol] + phenylalanine [cytosol]. HMR_5857, encoded by SLC7A6.
- lysine [extracellular] + phenylalanine [cytosol] -> lysine [cytosol] + phenylalanine [extracellular]. HMR_5913, encoded by SLC7A9 or SLC7A6 or SLC3A1.
- lysine [cytosol] + Na+ [extracellular] + tyrosine [extracellular] -> lysine [extracellular] + Na+ [cytosol] + tyrosine [cytosol]. HMR_5862, encoded by SLC7A6.
- lysine [extracellular] + tyrosine [cytosol] -> lysine [cytosol] + tyrosine [extracellular]. HMR_5914, encoded by SLC7A9 or SLC7A6 or SLC3A1.
- leucine [extracellular] + lysine [cytosol] + Na+ [extracellular] -> leucine [cytosol] + lysine [extracellular] + Na+ [cytosol]. HMR_5872, encoded by SLC7A6.
- leucine [cytosol] <-> leucine [extracellular]. HMR_5085, encoded by SLC7A2 or SLC7A8 or SLC7A5 or SLC36A1 or SLC7A1 or SLC43A1 or SLC7A7 or SLC7A3 or SLC43A2 or SLC3A2.
- leucine [extracellular] + Na+ [extracellular] -> leucine [cytosol] + Na+ [cytosol]. HMR_5315, encoded by SLC7A2 or SLC6A15 or ENSG00000087916 or SLC38A1 or SLC38A2 or SLC38A4 or SLC7A1 or SLC7A3 or SLC3A2 or SLC6A19.
- leucine [cytosol] + serine [extracellular] <-> leucine [extracellular] + serine [cytosol]. HMR_5505, encoded by SLC7A5.
- leucine [cytosol] + methionine [extracellular] <-> leucine [extracellular] + methionine [cytosol]. HMR_5516, encoded by SLC7A5 or SLC3A2.
- leucine [cytosol] + tryptophan [extracellular] <-> leucine [extracellular] + tryptophan [cytosol]. HMR_5526, encoded by SLC7A5.
- leucine [cytosol] + phenylalanine [extracellular] <-> leucine [extracellular] + phenylalanine [cytosol]. HMR_5535, encoded by SLC7A5 or ABCA1.
- leucine [cytosol] + tyrosine [extracellular] <-> leucine [extracellular] + tyrosine [cytosol]. HMR_5543, encoded by SLC7A5.
- leucine [cytosol] + proline [extracellular] <-> leucine [extracellular] + proline [cytosol]. HMR_5557, encoded by SLC7A5.
- leucine [cytosol] + valine [extracellular] <-> leucine [extracellular] + valine [cytosol]. HMR_5559, encoded by SLC7A5.
- leucine [cytosol] + threonine [extracellular] <-> leucine [extracellular] + threonine [cytosol]. HMR_5560, encoded by SLC7A5.
- leucine [extracellular] + Na+ [extracellular] + serine [cytosol] -> leucine [cytosol] + Na+ [cytosol] + serine [extracellular]. HMR_5725, encoded by SLC7A6.
- leucine [cytosol] + Na+ [extracellular] + serine [extracellular] -> leucine [extracellular] + Na+ [cytosol] + serine [cytosol]. HMR_5640, encoded by SLC7A6 or SLC7A5.
- leucine [extracellular] + methionine [cytosol] + Na+ [extracellular] -> leucine [cytosol] + methionine [extracellular] + Na+ [cytosol]. HMR_5726, encoded by SLC7A6.
- leucine [cytosol] + methionine [extracellular] + Na+ [extracellular] -> leucine [extracellular] + methionine [cytosol] + Na+ [cytosol]. HMR_5655, encoded by SLC7A6 or SLC7A5.
- leucine [extracellular] + Na+ [extracellular] + tryptophan [cytosol] -> leucine [cytosol] + Na+ [cytosol] + tryptophan [extracellular]. HMR_5727, encoded by SLC7A6.
- leucine [cytosol] + Na+ [extracellular] + tryptophan [extracellular] -> leucine [extracellular] + Na+ [cytosol] + tryptophan [cytosol]. HMR_5670, encoded by SLC7A6 or SLC7A5.
- leucine [extracellular] + Na+ [extracellular] + phenylalanine [cytosol] -> leucine [cytosol] + Na+ [cytosol] + phenylalanine [extracellular]. HMR_5728, encoded by SLC7A6.
- leucine [cytosol] + Na+ [extracellular] + phenylalanine [extracellular] -> leucine [extracellular] + Na+ [cytosol] + phenylalanine [cytosol]. HMR_5685, encoded by SLC7A6.
- leucine [extracellular] + Na+ [extracellular] + tyrosine [cytosol] -> leucine [cytosol] + Na+ [cytosol] + tyrosine [extracellular]. HMR_5729, encoded by SLC7A6.
- leucine [cytosol] + Na+ [extracellular] + tyrosine [extracellular] -> leucine [extracellular] + Na+ [cytosol] + tyrosine [cytosol]. HMR_5700, encoded by SLC7A6.
- leucine [extracellular] + Na+ [extracellular] + proline [cytosol] -> leucine [cytosol] + Na+ [cytosol] + proline [extracellular]. HMR_5731, encoded by SLC7A6.
- leucine [cytosol] + Na+ [extracellular] + proline [extracellular] -> leucine [extracellular] + Na+ [cytosol] + proline [cytosol]. HMR_5746, encoded by SLC7A6.
- leucine [extracellular] + Na+ [extracellular] + valine [cytosol] -> leucine [cytosol] + Na+ [cytosol] + valine [extracellular]. HMR_5733, encoded by SLC7A6.
- leucine [cytosol] + Na+ [extracellular] + valine [extracellular] -> leucine [extracellular] + Na+ [cytosol] + valine [cytosol]. HMR_5776, encoded by SLC7A6.
- leucine [extracellular] + Na+ [extracellular] + threonine [cytosol] -> leucine [cytosol] + Na+ [cytosol] + threonine [extracellular]. HMR_5734, encoded by SLC7A6.
- leucine [cytosol] + Na+ [extracellular] + threonine [extracellular] -> leucine [extracellular] + Na+ [cytosol] + threonine [cytosol]. HMR_5791, encoded by SLC7A6.
- isoleucine [cytosol] + leucine [extracellular] + Na+ [extracellular] -> isoleucine [extracellular] + leucine [cytosol] + Na+ [cytosol]. HMR_5736, encoded by SLC7A6.
- isoleucine [extracellular] + Na+ [extracellular] + serine [cytosol] -> isoleucine [cytosol] + Na+ [cytosol] + serine [extracellular]. HMR_5815, encoded by SLC7A6.
- isoleucine [cytosol] + Na+ [extracellular] + serine [extracellular] -> isoleucine [extracellular] + Na+ [cytosol] + serine [cytosol]. HMR_5646, encoded by SLC7A6 or SLC7A5.
- isoleucine [extracellular] + methionine [cytosol] + Na+ [extracellular] -> isoleucine [cytosol] + methionine [extracellular] + Na+ [cytosol]. HMR_5816, encoded by SLC7A6.
- isoleucine [cytosol] + methionine [extracellular] + Na+ [extracellular] -> isoleucine [extracellular] + methionine [cytosol] + Na+ [cytosol]. HMR_5661, encoded by SLC7A6 or SLC7A5.
- isoleucine [extracellular] + Na+ [extracellular] + tryptophan [cytosol] -> isoleucine [cytosol] + Na+ [cytosol] + tryptophan [extracellular]. HMR_5817, encoded by SLC7A6.
- isoleucine [cytosol] + Na+ [extracellular] + tryptophan [extracellular] -> isoleucine [extracellular] + Na+ [cytosol] + tryptophan [cytosol]. HMR_5676, encoded by SLC7A6 or SLC7A5.
- isoleucine [extracellular] + Na+ [extracellular] + phenylalanine [cytosol] -> isoleucine [cytosol] + Na+ [cytosol] + phenylalanine [extracellular]. HMR_5818, encoded by SLC7A6.
- isoleucine [cytosol] + Na+ [extracellular] + phenylalanine [extracellular] -> isoleucine [extracellular] + Na+ [cytosol] + phenylalanine [cytosol]. HMR_5691, encoded by SLC7A6.
- isoleucine [extracellular] + Na+ [extracellular] + tyrosine [cytosol] -> isoleucine [cytosol] + Na+ [cytosol] + tyrosine [extracellular]. HMR_5819, encoded by SLC7A6.
- isoleucine [cytosol] + Na+ [extracellular] + tyrosine [extracellular] -> isoleucine [extracellular] + Na+ [cytosol] + tyrosine [cytosol]. HMR_5706, encoded by SLC7A6.
- isoleucine [extracellular] + leucine [cytosol] + Na+ [extracellular] -> isoleucine [cytosol] + leucine [extracellular] + Na+ [cytosol]. HMR_5821, encoded by SLC7A6.
- isoleucine [cytosol] + Na+ [extracellular] + proline [extracellular] -> isoleucine [extracellular] + Na+ [cytosol] + proline [cytosol]. HMR_5751, encoded by SLC7A6.
- isoleucine [extracellular] + Na+ [extracellular] + proline [cytosol] -> isoleucine [cytosol] + Na+ [cytosol] + proline [extracellular]. HMR_5822, encoded by SLC7A6.
- isoleucine [cytosol] + Na+ [extracellular] + valine [extracellular] -> isoleucine [extracellular] + Na+ [cytosol] + valine [cytosol]. HMR_5781, encoded by SLC7A6.
- isoleucine [extracellular] + Na+ [extracellular] + valine [cytosol] -> isoleucine [cytosol] + Na+ [cytosol] + valine [extracellular]. HMR_5824, encoded by SLC7A6.
- isoleucine [cytosol] + Na+ [extracellular] + threonine [extracellular] -> isoleucine [extracellular] + Na+ [cytosol] + threonine [cytosol]. HMR_5796, encoded by SLC7A6.
- isoleucine [extracellular] + Na+ [extracellular] + threonine [cytosol] -> isoleucine [cytosol] + Na+ [cytosol] + threonine [extracellular]. HMR_5825, encoded by SLC7A6.
- isoleucine [cytosol] + lysine [extracellular] -> isoleucine [extracellular] + lysine [cytosol]. HMR_5922, encoded by SLC7A9 or SLC7A6 or SLC3A1.
- isoleucine [extracellular] + lysine [cytosol] + Na+ [extracellular] -> isoleucine [cytosol] + lysine [extracellular] + Na+ [cytosol]. HMR_5902, encoded by SLC7A6.
- isoleucine [cytosol] + ornithine [extracellular] -> isoleucine [extracellular] + ornithine [cytosol]. HMR_5954, encoded by SLC7A9 or SLC7A6 or SLC3A1.
- isoleucine [extracellular] + Na+ [extracellular] + ornithine [cytosol] -> isoleucine [cytosol] + Na+ [cytosol] + ornithine [extracellular]. HMR_5904, encoded by SLC7A6.
- ornithine [extracellular] -> ornithine [cytosol]. HMR_5094, encoded by SLC7A2 or SLC38A4 or SLC7A1 or SLC7A3.
- Na+ [extracellular] + ornithine [cytosol] + serine [extracellular] -> Na+ [cytosol] + ornithine [extracellular] + serine [cytosol]. HMR_5844, encoded by SLC7A6.
- ornithine [extracellular] + serine [cytosol] -> ornithine [cytosol] + serine [extracellular]. HMR_5942, encoded by SLC7A9 or SLC7A6 or SLC3A1.
- methionine [extracellular] + Na+ [extracellular] + ornithine [cytosol] -> methionine [cytosol] + Na+ [cytosol] + ornithine [extracellular]. HMR_5849, encoded by SLC7A6.
- methionine [cytosol] -> methionine [extracellular]. HMR_5073, encoded by SLC7A2 or SLC7A8 or SLC7A5 or SLC36A1 or SLC7A1 or SLC43A1 or SLC7A7 or SLC7A3 or SLC43A2 or SLC3A2.
- methionine [extracellular] + Na+ [extracellular] -> methionine [cytosol] + Na+ [cytosol]. HMR_5324, encoded by SLC6A15 or ENSG00000087916 or SLC38A1 or SLC38A2 or SLC38A4 or SLC6A19 or SLC22A5.
- methionine [cytosol] + serine [extracellular] <-> methionine [extracellular] + serine [cytosol]. HMR_5500, encoded by SLC7A5.
- methionine [cytosol] + tryptophan [extracellular] <-> methionine [extracellular] + tryptophan [cytosol]. HMR_5512, encoded by SLC7A5.
- methionine [cytosol] + phenylalanine [extracellular] <-> methionine [extracellular] + phenylalanine [cytosol]. HMR_5513, encoded by SLC7A5.
- methionine [cytosol] + tyrosine [extracellular] <-> methionine [extracellular] + tyrosine [cytosol]. HMR_5514, encoded by SLC7A5.
- methionine [cytosol] + proline [extracellular] <-> methionine [extracellular] + proline [cytosol]. HMR_5517, encoded by SLC7A5.
- methionine [cytosol] + valine [extracellular] <-> methionine [extracellular] + valine [cytosol]. HMR_5519, encoded by SLC7A5.
- methionine [cytosol] + threonine [extracellular] <-> methionine [extracellular] + threonine [cytosol]. HMR_5520, encoded by SLC7A5.
- methionine [extracellular] + Na+ [extracellular] + serine [cytosol] -> methionine [cytosol] + Na+ [cytosol] + serine [extracellular]. HMR_5650, encoded by SLC7A6 or SLC7A5.
- methionine [cytosol] + Na+ [extracellular] + serine [extracellular] -> methionine [extracellular] + Na+ [cytosol] + serine [cytosol]. HMR_5635, encoded by SLC7A6 or SLC7A5.
- methionine [extracellular] + Na+ [extracellular] + tryptophan [cytosol] -> methionine [cytosol] + Na+ [cytosol] + tryptophan [extracellular]. HMR_5651, encoded by SLC7A6 or SLC7A5.
- methionine [cytosol] + Na+ [extracellular] + tryptophan [extracellular] -> methionine [extracellular] + Na+ [cytosol] + tryptophan [cytosol]. HMR_5666, encoded by SLC7A6 or SLC7A5.
- methionine [extracellular] + Na+ [extracellular] + phenylalanine [cytosol] -> methionine [cytosol] + Na+ [cytosol] + phenylalanine [extracellular]. HMR_5652, encoded by SLC7A6 or SLC7A5.
- methionine [cytosol] + Na+ [extracellular] + phenylalanine [extracellular] -> methionine [extracellular] + Na+ [cytosol] + phenylalanine [cytosol]. HMR_5681, encoded by SLC7A6.
- methionine [extracellular] + Na+ [extracellular] + tyrosine [cytosol] -> methionine [cytosol] + Na+ [cytosol] + tyrosine [extracellular]. HMR_5653, encoded by SLC7A6 or SLC7A5.
- methionine [cytosol] + Na+ [extracellular] + tyrosine [extracellular] -> methionine [extracellular] + Na+ [cytosol] + tyrosine [cytosol]. HMR_5696, encoded by SLC7A6.
- methionine [extracellular] + Na+ [extracellular] + proline [cytosol] -> methionine [cytosol] + Na+ [cytosol] + proline [extracellular]. HMR_5656, encoded by SLC7A6 or SLC7A5.
- methionine [cytosol] + Na+ [extracellular] + proline [extracellular] -> methionine [extracellular] + Na+ [cytosol] + proline [cytosol]. HMR_5741, encoded by SLC7A6.
- methionine [extracellular] + Na+ [extracellular] + valine [cytosol] -> methionine [cytosol] + Na+ [cytosol] + valine [extracellular]. HMR_5658, encoded by SLC7A6 or SLC7A5.
- methionine [cytosol] + Na+ [extracellular] + valine [extracellular] -> methionine [extracellular] + Na+ [cytosol] + valine [cytosol]. HMR_5771, encoded by SLC7A6.
- methionine [extracellular] + Na+ [extracellular] + threonine [cytosol] -> methionine [cytosol] + Na+ [cytosol] + threonine [extracellular]. HMR_5659, encoded by SLC7A6 or SLC7A5.
- methionine [cytosol] + Na+ [extracellular] + threonine [extracellular] -> methionine [extracellular] + Na+ [cytosol] + threonine [cytosol]. HMR_5786, encoded by SLC7A6.
- chloride [extracellular] + methionine [extracellular] + 2 Na+ [extracellular] -> chloride [cytosol] + methionine [cytosol] + 2 Na+ [cytosol]. HMR_9597, encoded by ENSG00000087916 or SLC6A9.
- methionine [cytosol] + ornithine [extracellular] -> methionine [extracellular] + ornithine [cytosol]. HMR_5943, encoded by SLC7A9 or SLC7A6 or SLC3A1.
- Na+ [extracellular] + ornithine [cytosol] + tryptophan [extracellular] -> Na+ [cytosol] + ornithine [extracellular] + tryptophan [cytosol]. HMR_5854, encoded by SLC7A6.
- ornithine [extracellular] + tryptophan [cytosol] -> ornithine [cytosol] + tryptophan [extracellular]. HMR_5944, encoded by SLC7A9 or SLC7A6 or SLC3A1.
- Na+ [extracellular] + ornithine [cytosol] + phenylalanine [extracellular] -> Na+ [cytosol] + ornithine [extracellular] + phenylalanine [cytosol]. HMR_5859, encoded by SLC7A6.
- ornithine [extracellular] + phenylalanine [cytosol] -> ornithine [cytosol] + phenylalanine [extracellular]. HMR_5945, encoded by SLC7A9 or SLC7A6 or SLC3A1.
- Na+ [extracellular] + ornithine [cytosol] + tyrosine [extracellular] -> Na+ [cytosol] + ornithine [extracellular] + tyrosine [cytosol]. HMR_5864, encoded by SLC7A6.
- ornithine [extracellular] + tyrosine [cytosol] -> ornithine [cytosol] + tyrosine [extracellular]. HMR_5946, encoded by SLC7A9 or SLC7A6 or SLC3A1.
- leucine [extracellular] + Na+ [extracellular] + ornithine [cytosol] -> leucine [cytosol] + Na+ [cytosol] + ornithine [extracellular]. HMR_5874, encoded by SLC7A6.
- leucine [cytosol] + lysine [extracellular] -> leucine [extracellular] + lysine [cytosol]. HMR_5916, encoded by SLC7A9 or SLC7A6 or SLC3A1.
- chloride [extracellular] + leucine [extracellular] + 2 Na+ [extracellular] -> chloride [cytosol] + leucine [cytosol] + 2 Na+ [cytosol]. HMR_9595, encoded by ENSG00000087916 or SLC6A9.
- leucine [cytosol] + ornithine [extracellular] -> leucine [extracellular] + ornithine [cytosol]. HMR_5948, encoded by SLC7A9 or SLC7A6 or SLC3A1.
- Na+ [extracellular] + ornithine [cytosol] + proline [extracellular] -> Na+ [cytosol] + ornithine [extracellular] + proline [cytosol]. HMR_5879, encoded by SLC7A6.
- ornithine [extracellular] + proline [cytosol] -> ornithine [cytosol] + proline [extracellular]. HMR_5949, encoded by SLC7A9 or SLC7A6 or SLC3A1.
- Na+ [extracellular] + ornithine [cytosol] + valine [extracellular] -> Na+ [cytosol] + ornithine [extracellular] + valine [cytosol]. HMR_5889, encoded by SLC7A6.
- ornithine [extracellular] + valine [cytosol] -> ornithine [cytosol] + valine [extracellular]. HMR_5951, encoded by SLC7A9 or SLC7A6 or SLC3A1.
- Na+ [extracellular] + ornithine [cytosol] + threonine [extracellular] -> Na+ [cytosol] + ornithine [extracellular] + threonine [cytosol]. HMR_5894, encoded by SLC7A6.
- ornithine [extracellular] + threonine [cytosol] -> ornithine [cytosol] + threonine [extracellular]. HMR_5952, encoded by SLC7A9 or SLC7A6 or SLC3A1.
- threonine [extracellular] -> threonine [cytosol]. HMR_5091, encoded by SLC7A2 or SLC7A8 or SLC7A5 or SLC36A1 or SLC7A10 or SLC7A1 or SLC43A1 or SLC7A7 or SLC7A3 or SLC43A2 or SLC3A2.
- serine [cytosol] + threonine [extracellular] <-> serine [extracellular] + threonine [cytosol]. HMR_5509, encoded by SLC7A5.
- serine [extracellular] -> serine [cytosol]. HMR_5079, encoded by SLC7A2 or SLC7A8 or SLC7A5 or SLC36A1 or SLC7A10 or SLC7A1 or SLC43A1 or SLC7A7 or SLC7A3 or SLC43A2 or SLC3A2.
- serine [cytosol] + tryptophan [extracellular] <-> serine [extracellular] + tryptophan [cytosol]. HMR_5501, encoded by SLC7A5.
- phenylalanine [cytosol] + serine [extracellular] <-> phenylalanine [extracellular] + serine [cytosol]. HMR_5502, encoded by SLC7A5.
- phenylalanine [cytosol] <-> phenylalanine [extracellular]. HMR_5082, encoded by SLC7A2 or SLC7A8 or SLC7A5 or SLC16A10 or SLC36A1 or SLC7A1 or SLC43A1 or SLC7A7 or SLC7A3 or SLC43A2 or SLC3A2.
- Na+ [extracellular] + phenylalanine [extracellular] -> Na+ [cytosol] + phenylalanine [cytosol]. HMR_5319, encoded by SLC7A2 or ENSG00000087916 or SLC38A1 or SLC38A2 or SLC38A4 or SLC7A1 or SLC7A3 or SLC6A19.
- phenylalanine [cytosol] + tryptophan [extracellular] <-> phenylalanine [extracellular] + tryptophan [cytosol]. HMR_5523, encoded by SLC7A5.
- phenylalanine [cytosol] + tyrosine [extracellular] <-> phenylalanine [extracellular] + tyrosine [cytosol]. HMR_5533, encoded by SLC7A5 or ABCA1.
- phenylalanine [cytosol] + proline [extracellular] <-> phenylalanine [extracellular] + proline [cytosol]. HMR_5536, encoded by SLC7A5 or ABCA1.
- phenylalanine [cytosol] + valine [extracellular] <-> phenylalanine [extracellular] + valine [cytosol]. HMR_5538, encoded by SLC7A5 or ABCA1.
- phenylalanine [cytosol] + threonine [extracellular] <-> phenylalanine [extracellular] + threonine [cytosol]. HMR_5539, encoded by SLC7A5 or ABCA1.
- Na+ [extracellular] + phenylalanine [extracellular] + serine [cytosol] -> Na+ [cytosol] + phenylalanine [cytosol] + serine [extracellular]. HMR_5680, encoded by SLC7A6.
- Na+ [extracellular] + phenylalanine [cytosol] + serine [extracellular] -> Na+ [cytosol] + phenylalanine [extracellular] + serine [cytosol]. HMR_5637, encoded by SLC7A6 or SLC7A5.
- Na+ [extracellular] + phenylalanine [extracellular] + tryptophan [cytosol] -> Na+ [cytosol] + phenylalanine [cytosol] + tryptophan [extracellular]. HMR_5682, encoded by SLC7A6.
- Na+ [extracellular] + phenylalanine [cytosol] + tryptophan [extracellular] -> Na+ [cytosol] + phenylalanine [extracellular] + tryptophan [cytosol]. HMR_5667, encoded by SLC7A6 or SLC7A5.
- Na+ [extracellular] + phenylalanine [extracellular] + tyrosine [cytosol] -> Na+ [cytosol] + phenylalanine [cytosol] + tyrosine [extracellular]. HMR_5683, encoded by SLC7A6.
- Na+ [extracellular] + phenylalanine [cytosol] + tyrosine [extracellular] -> Na+ [cytosol] + phenylalanine [extracellular] + tyrosine [cytosol]. HMR_5698, encoded by SLC7A6.
- Na+ [extracellular] + phenylalanine [extracellular] + proline [cytosol] -> Na+ [cytosol] + phenylalanine [cytosol] + proline [extracellular]. HMR_5686, encoded by SLC7A6.
- Na+ [extracellular] + phenylalanine [cytosol] + proline [extracellular] -> Na+ [cytosol] + phenylalanine [extracellular] + proline [cytosol]. HMR_5743, encoded by SLC7A6.
- Na+ [extracellular] + phenylalanine [extracellular] + valine [cytosol] -> Na+ [cytosol] + phenylalanine [cytosol] + valine [extracellular]. HMR_5688, encoded by SLC7A6.
- Na+ [extracellular] + phenylalanine [cytosol] + valine [extracellular] -> Na+ [cytosol] + phenylalanine [extracellular] + valine [cytosol]. HMR_5773, encoded by SLC7A6.
- Na+ [extracellular] + phenylalanine [extracellular] + threonine [cytosol] -> Na+ [cytosol] + phenylalanine [cytosol] + threonine [extracellular]. HMR_5689, encoded by SLC7A6.
- Na+ [extracellular] + phenylalanine [cytosol] + threonine [extracellular] -> Na+ [cytosol] + phenylalanine [extracellular] + threonine [cytosol]. HMR_5788, encoded by SLC7A6.
- threonine [cytosol] + tryptophan [extracellular] <-> threonine [extracellular] + tryptophan [cytosol]. HMR_5530, encoded by SLC7A5 or ABCA1.
- Na+ [extracellular] + threonine [extracellular] -> Na+ [cytosol] + threonine [cytosol]. HMR_5326, encoded by SLC6A15 or ENSG00000087916 or SLC38A1 or SLC38A2 or SLC38A4.
- threonine [cytosol] + tyrosine [extracellular] <-> threonine [extracellular] + tyrosine [cytosol]. HMR_5547, encoded by SLC7A5 or SLC4A5.
- proline [cytosol] + threonine [extracellular] <-> proline [extracellular] + threonine [cytosol]. HMR_5565, encoded by SLC7A5.
- Na+ [extracellular] + proline [extracellular] -> Na+ [cytosol] + proline [cytosol]. HMR_5322, encoded by SLC6A7 or SLC6A15 or SLC38A1 or SLC38A2 or SLC38A4 or SLC6A20.
- proline [cytosol] -> proline [extracellular]. HMR_5087, encoded by SLC7A2 or SLC7A8 or SLC7A5 or SLC36A1 or SLC7A1 or SLC43A1 or SLC7A7 or SLC7A3 or SLC43A2.
- proline [cytosol] + serine [extracellular] <-> proline [extracellular] + serine [cytosol]. HMR_5506, encoded by SLC7A5.
- proline [cytosol] + tryptophan [extracellular] <-> proline [extracellular] + tryptophan [cytosol]. HMR_5527, encoded by SLC7A5 or ABCA1.
- proline [cytosol] + tyrosine [extracellular] <-> proline [extracellular] + tyrosine [cytosol]. HMR_5544, encoded by SLC7A5.
- proline [cytosol] + valine [extracellular] <-> proline [extracellular] + valine [cytosol]. HMR_5564, encoded by SLC7A5.
- Na+ [extracellular] + proline [extracellular] + serine [cytosol] -> Na+ [cytosol] + proline [cytosol] + serine [extracellular]. HMR_5740, encoded by SLC7A6.
- Na+ [extracellular] + proline [cytosol] + serine [extracellular] -> Na+ [cytosol] + proline [extracellular] + serine [cytosol]. HMR_5641, encoded by SLC7A6 or SLC7A5.
- Na+ [extracellular] + proline [extracellular] + tryptophan [cytosol] -> Na+ [cytosol] + proline [cytosol] + tryptophan [extracellular]. HMR_5742, encoded by SLC7A6.
- Na+ [extracellular] + proline [cytosol] + tryptophan [extracellular] -> Na+ [cytosol] + proline [extracellular] + tryptophan [cytosol]. HMR_5671, encoded by SLC7A6 or SLC7A5.
- Na+ [extracellular] + proline [extracellular] + tyrosine [cytosol] -> Na+ [cytosol] + proline [cytosol] + tyrosine [extracellular]. HMR_5744, encoded by SLC7A6.
- Na+ [extracellular] + proline [cytosol] + tyrosine [extracellular] -> Na+ [cytosol] + proline [extracellular] + tyrosine [cytosol]. HMR_5701, encoded by SLC7A6.
- Na+ [extracellular] + proline [extracellular] + valine [cytosol] -> Na+ [cytosol] + proline [cytosol] + valine [extracellular]. HMR_5748, encoded by SLC7A6.
- Na+ [extracellular] + proline [cytosol] + valine [extracellular] -> Na+ [cytosol] + proline [extracellular] + valine [cytosol]. HMR_5777, encoded by SLC7A6.
- Na+ [extracellular] + proline [extracellular] + threonine [cytosol] -> Na+ [cytosol] + proline [cytosol] + threonine [extracellular]. HMR_5749, encoded by SLC7A6.
- Na+ [extracellular] + proline [cytosol] + threonine [extracellular] -> Na+ [cytosol] + proline [extracellular] + threonine [cytosol]. HMR_5792, encoded by SLC7A6.
- lysine [cytosol] + Na+ [extracellular] + proline [extracellular] -> lysine [extracellular] + Na+ [cytosol] + proline [cytosol]. HMR_5877, encoded by SLC7A6.
- lysine [extracellular] + proline [cytosol] -> lysine [cytosol] + proline [extracellular]. HMR_5917, encoded by SLC7A9 or SLC7A6 or SLC3A1.
- lysine [cytosol] + Na+ [extracellular] + valine [extracellular] -> lysine [extracellular] + Na+ [cytosol] + valine [cytosol]. HMR_5887, encoded by SLC7A6.
- lysine [extracellular] + valine [cytosol] -> lysine [cytosol] + valine [extracellular]. HMR_5919, encoded by SLC7A9 or SLC7A6 or SLC3A1.
- lysine [cytosol] + Na+ [extracellular] + threonine [extracellular] -> lysine [extracellular] + Na+ [cytosol] + threonine [cytosol]. HMR_5892, encoded by SLC7A6.
- lysine [extracellular] + threonine [cytosol] -> lysine [cytosol] + threonine [extracellular]. HMR_5920, encoded by SLC7A9 or SLC7A6 or SLC3A1.
- threonine [cytosol] + valine [extracellular] <-> threonine [extracellular] + valine [cytosol]. HMR_5572, encoded by SLC7A5.
- Na+ [extracellular] + serine [cytosol] + threonine [extracellular] -> Na+ [cytosol] + serine [extracellular] + threonine [cytosol]. HMR_5785, encoded by SLC7A6 or SLC1A5 or SLC1A4.
- serine [cytosol] + tyrosine [extracellular] <-> serine [extracellular] + tyrosine [cytosol]. HMR_5503, encoded by SLC7A5.
- serine [cytosol] + valine [extracellular] <-> serine [extracellular] + valine [cytosol]. HMR_5508, encoded by SLC7A5.
- Na+ [extracellular] + serine [extracellular] + tryptophan [cytosol] -> Na+ [cytosol] + serine [cytosol] + tryptophan [extracellular]. HMR_5636, encoded by SLC7A6 or SLC7A5.
- Na+ [extracellular] + serine [cytosol] + tryptophan [extracellular] -> Na+ [cytosol] + serine [extracellular] + tryptophan [cytosol]. HMR_5665, encoded by SLC7A6 or SLC7A5.
- Na+ [extracellular] + serine [extracellular] + tyrosine [cytosol] -> Na+ [cytosol] + serine [cytosol] + tyrosine [extracellular]. HMR_5638, encoded by SLC7A6 or SLC7A5.
- Na+ [extracellular] + serine [cytosol] + tyrosine [extracellular] -> Na+ [cytosol] + serine [extracellular] + tyrosine [cytosol]. HMR_5695, encoded by SLC7A6.
- Na+ [extracellular] + serine [extracellular] + valine [cytosol] -> Na+ [cytosol] + serine [cytosol] + valine [extracellular]. HMR_5643, encoded by SLC7A6 or SLC7A5.
- Na+ [extracellular] + serine [cytosol] + valine [extracellular] -> Na+ [cytosol] + serine [extracellular] + valine [cytosol]. HMR_5770, encoded by SLC7A6.
- Na+ [extracellular] + serine [extracellular] + threonine [cytosol] -> Na+ [cytosol] + serine [cytosol] + threonine [extracellular]. HMR_5644, encoded by SLC7A6 or SLC1A5 or SLC1A4.
- cystine [extracellular] + serine [cytosol] -> cystine [cytosol] + serine [extracellular]. HMR_8687, encoded by SLC7A9 or SLC7A6 or SLC3A1.
- H+ [extracellular] + serine [extracellular] -> H+ [cytosol] + serine [cytosol]. HMR_6374, encoded by SLC36A1 or SLC36A4 or SLC36A3 or SLC36A2.
- Na+ [extracellular] + serine [extracellular] -> Na+ [cytosol] + serine [cytosol]. HMR_6375, encoded by SLC6A15 or ENSG00000087916 or SLC38A1 or SLC38A2 or SLC38A4 or SLC6A19.
- H+ [cytosol] + Na+ [extracellular] + serine [extracellular] -> H+ [extracellular] + Na+ [cytosol] + serine [cytosol]. HMR_6381, encoded by SLC38A5 or ENSG00000087916 or SLC38A1 or SLC38A2 or SLC38A4.
- H+ [cytosol] + 2 Na+ [extracellular] + serine [extracellular] -> H+ [extracellular] + 2 Na+ [cytosol] + serine [cytosol]. HMR_8735, encoded by SLC38A5.
- chloride [extracellular] + 2 Na+ [extracellular] + serine [extracellular] -> chloride [cytosol] + 2 Na+ [cytosol] + serine [cytosol]. HMR_9600, encoded by ENSG00000087916 or SLC6A9.
- Na+ [extracellular] + threonine [extracellular] + tryptophan [cytosol] -> Na+ [cytosol] + threonine [cytosol] + tryptophan [extracellular]. HMR_5787, encoded by SLC7A6.
- Na+ [extracellular] + threonine [cytosol] + tryptophan [extracellular] -> Na+ [cytosol] + threonine [extracellular] + tryptophan [cytosol]. HMR_5674, encoded by SLC7A6 or SLC7A5.
- Na+ [extracellular] + threonine [extracellular] + tyrosine [cytosol] -> Na+ [cytosol] + threonine [cytosol] + tyrosine [extracellular]. HMR_5789, encoded by SLC7A6.
- Na+ [extracellular] + threonine [cytosol] + tyrosine [extracellular] -> Na+ [cytosol] + threonine [extracellular] + tyrosine [cytosol]. HMR_5704, encoded by SLC7A6.
- Na+ [extracellular] + threonine [extracellular] + valine [cytosol] -> Na+ [cytosol] + threonine [cytosol] + valine [extracellular]. HMR_5794, encoded by SLC7A6.
- Na+ [extracellular] + threonine [cytosol] + valine [extracellular] -> Na+ [cytosol] + threonine [extracellular] + valine [cytosol]. HMR_5779, encoded by SLC7A6.
- valine [cytosol] <-> valine [extracellular]. HMR_5089, encoded by SLC7A2 or SLC7A8 or SLC7A5 or SLC36A1 or SLC7A1 or SLC43A1 or SLC7A7 or SLC7A3 or SLC43A2 or SLC3A2.
- Na+ [extracellular] + valine [extracellular] -> Na+ [cytosol] + valine [cytosol]. HMR_5314, encoded by SLC6A15 or ENSG00000087916 or SLC6A19.

Subsystem: Transport, extracellular